199.901 (emmamglass/Bacterial_Pathogens_GENRE_Database): Inositol phosphate metabolism
Organism: Campylobacter concisus
4 reactions and 2 genes.
The model file names no subsystems; reactions are grouped by the subsystem or pathway that their identifiers have in BiGG, VMH, KEGG or MetaCyc, so a group may be only a fragment of its pathway.
Identifiers like aaxa:NCTC10138_00161 are KEGG genes, often of other species, which seem to stand in for this genome's matching genes.

- scyllo-Inositol + NADP <=> 2-Inosose + NADPH + H+ in the cytosol. scyllo-inositol:NADP+ oxidoreductase (EC 1.1.1.-, 1.1.1.371), encoded by aaxa:NCTC10138_00161.
- (+)-chiro-inositol + NAD <=> (2R,3R,4S,5S,6R)-2,3,4,5,6-pentahydroxycyclohexanone + NADH + H+ in the cytosol. D-Chiro-Inositol:Nad+ Oxidoreductase (EC 1.1.1.18, 1.1.1.369), encoded by cspf:CSF_1180.
- L-Inositol + CDP-diacylglycerol <=> 1-Phosphatidyl-myo-inositol + CMP + H+ in the cytosol. CDPdiacylglycerol:myo-inositol 3-phosphatidyltransferase (EC 2.7.8.11), no gene assigned.
- 1-Phosphatidyl-myo-inositol + H2O <=> Inositol 1-phosphate + H+ + 1,2-Diacyl-sn-glycerol in the cytosol. 1-Phosphatidyl-D-myo-inositol inositolphosphohydrolase (EC 3.1.4.3, 4.6.1.13), no gene assigned.

Genes: aaxa:NCTC10138_00161, cspf:CSF_1180